Glycine, serine and threonine metabolism in Syntrophomonas wolfei subsp. wolfei str. Goettingen G311
Subsystem of KBase model GCF_000014725.1, a genome-scale metabolic model of Syntrophomonas wolfei subsp. wolfei str. Goettingen G311. It holds 16 reactions and 15 genes.
The model file names no subsystems; reactions are grouped by the subsystem or pathway that their identifiers have in BiGG, VMH, KEGG or MetaCyc, so a group may be only a fragment of its pathway.

- ATP + L-Aspartate ⇌ ADP + 4-Phospho-L-aspartate in the cytosol. ATP:L-aspartate 4-phosphotransferase (EC 2.7.2.4), encoded by SWOL_RS06815.
- NADPH + H+ + 4-Phospho-L-aspartate → NADP + Phosphate + L-Aspartate4-semialdehyde in the cytosol. L-Aspartate-4-semialdehyde:NADP+ oxidoreductase (phosphorylating) (EC 1.2.1.11), encoded by SWOL_RS06530.
- NAD + L-Homoserine ⇌ NADH + H+ + L-Aspartate4-semialdehyde in the cytosol. L-Homoserine:NAD+ oxidoreductase (EC 1.1.1.3), encoded by SWOL_RS06825.
- NADP + L-Homoserine ⇌ NADPH + H+ + L-Aspartate4-semialdehyde in the cytosol. L-Homoserine:NADP+ oxidoreductase (EC 1.1.1.3), encoded by SWOL_RS06825.
- ATP + L-Homoserine ⇌ ADP + H+ + O-Phospho-L-homoserine in the cytosol. ATP:L-homoserine O-phosphotransferase (EC 2.7.1.39), encoded by SWOL_RS06820.
- H2O + O-Phospho-L-homoserine → Phosphate + L-Threonine in the cytosol. O-phospho-L-homoserine phosphate-lyase (adding water;L-threonine-forming) (EC 4.2.3.1, 4.2.99.2), encoded by SWOL_RS06715.
- L-Threonine → NH3 + 2-Oxobutyrate in the cytosol. L-threonine ammonia-lyase (2-oxobutanoate-forming) (EC 4.3.1.19), no gene assigned.
- NAD + 3-Phosphoglycerate ⇌ NADH + H+ + 3-Phosphonooxypyruvate in the cytosol. 3-Phospho-D-glycerate:NAD+ 2-oxidoreductase (EC 1.1.1.95), encoded by SWOL_RS00055.
- L-Glutamate + 3-Phosphonooxypyruvate → 2-Oxoglutarate + phosphoserine in the cytosol. 3-Phosphoserine:2-oxoglutarate aminotransferase (EC 2.6.1.52), no gene assigned.
- H2O + phosphoserine → Phosphate + L-Serine in the cytosol. O-phospho-L-serine phosphohydrolase (EC 3.1.3.3), encoded by SWOL_RS10770.
- H2O + Glycine + 5-10-Methylenetetrahydrofolate ⇌ L-Serine + Tetrahydrofolate in the cytosol. 5,10-Methylenetetrahydrofolate:glycine hydroxymethyltransferase (EC 2.1.2.1), encoded by SWOL_RS12400.
- L-Serine + Indoleglycerol phosphate → H2O + L-Tryptophan + Glyceraldehyde3-phosphate in the cytosol. L-serine hydro-lyase [adding 1-C-(indol-3-yl)glycerol 3-phosphate; L-tryptophan and glyceraldehyde-3-phosphate-forming] (EC 4.2.1.20), encoded by SWOL_RS01850 and SWOL_RS01855.
- Tetrahydrofolate + S-Aminomethyldihydrolipoylprotein → NH3 + 5-10-Methylenetetrahydrofolate + Dihydrolipolprotein in the cytosol. S-aminomethyldihydrolipoylprotein:(6S)-tetrahydrofolate aminomethyltransferase (ammonia-forming) (EC 2.1.2.10), encoded by SWOL_RS10245 and SWOL_RS10240.
- NAD + Dihydrolipolprotein ⇌ NADH + H+ + Lipoylprotein in the cytosol. dihydrolipoylprotein:NAD+ oxidoreductase (EC 1.8.1.4), encoded by SWOL_RS10225 or SWOL_RS10240 or (SWOL_RS10235 and SWOL_RS10240 and SWOL_RS10230).
- Glycine + H+ + Lipoylprotein → CO2 + S-Aminomethyldihydrolipoylprotein in the cytosol. glycine:lipoylprotein oxidoreductase (decarboxylating and acceptor-aminomethylating) (EC 1.4.4.2), encoded by SWOL_RS10230 or SWOL_RS10235.
- NH3 + Glyoxalate + 2 H+ + 2 Cytochrome c2+ → H2O + Glycine + 2 Cytochrome c3+ in the cytosol. Glycine:ferricytochrome-c oxidoreductase (deaminating) (EC 1.4.2.1), no gene assigned.